Purine metabolism in an organism or community that the file does not name
Subsystem of bin25.mdl (vicru93/Community-scale-metabolic-modelling-in-AD), a genome-scale metabolic model of an organism or community that the file does not name. It holds 52 reactions and 51 genes.
The model file names no subsystems; reactions are grouped by the subsystem or pathway that their identifiers have in BiGG, VMH, KEGG or MetaCyc, so a group may be only a fragment of its pathway.

- H2O + XTP => PPi + 2 H+ + XMP in the cytosol. XTP pyrophosphohydrolase (EC 3.6.1.19, 3.6.1.-, 3.6.1.66), encoded by bin25_IDBA_re-assembly_contigs.fa_assembly.RAST.CDS.1469.
- H2O + ATP + L-Glutamine + XMP => PPi + AMP + L-Glutamate + 3 H+ + GMP in the cytosol. Xanthosine-5'-phosphate:L-glutamine amido-ligase (AMP-forming) (EC 6.3.5.2), encoded by bin25_IDBA_re-assembly_contigs.fa_assembly.RAST.CDS.646 or bin25_IDBA_re-assembly_contigs.fa_assembly.RAST.CDS.646.
- NADPH + 2 H+ + GMP => NADP + NH3 + IMP in the cytosol. inosine-5'-phosphate:NADP+ oxidoreductase (aminating) (EC 1.6.6.8, 1.7.1.7), encoded by bin25_IDBA_re-assembly_contigs.fa_assembly.RAST.CDS.484_mRNA and bin25_IDBA_re-assembly_contigs.fa_assembly.RAST.CDS.484.
- GTP + L-Aspartate + IMP => Phosphate + GDP + 2 H+ + Adenylosuccinate in the cytosol. IMP:L-aspartate ligase (GDP-forming) (EC 6.3.4.4), encoded by bin25_IDBA_re-assembly_contigs.fa_assembly.RAST.CDS.694_mRNA and bin25_IDBA_re-assembly_contigs.fa_assembly.RAST.CDS.694.
- H2O + IMP => Phosphate + Inosine in the cytosol. Inosine 5'-monophosphate phosphohydrolase (EC 3.1.3.5, 3.1.3.99), encoded by bin25_IDBA_re-assembly_contigs.fa_assembly.RAST.CDS.1905_mRNA and bin25_IDBA_re-assembly_contigs.fa_assembly.RAST.CDS.1905.
- Phosphate + Inosine <=> HYXN + Ribose 1-phosphate in the cytosol. inosine:phosphate alpha-D-ribosyltransferase (EC 2.4.2.1, 2.4.2.15), encoded by bin25_IDBA_re-assembly_contigs.fa_assembly.RAST.CDS.1283_mRNA and bin25_IDBA_re-assembly_contigs.fa_assembly.RAST.CDS.1283.
- PRPP + HYXN => PPi + H+ + IMP in the cytosol. IMP:diphosphate phospho-D-ribosyltransferase (EC 2.4.2.8), encoded by bin25_IDBA_re-assembly_contigs.fa_assembly.RAST.CDS.858 and bin25_IDBA_re-assembly_contigs.fa_assembly.RAST.CDS.858_mRNA.
- H2O + NAD + IMP <=> NADH + H+ + XMP in the cytosol. IMP:NAD+ oxidoreductase (EC 1.1.1.205), encoded by bin25_IDBA_re-assembly_contigs.fa_assembly.RAST.CDS.1471 and bin25_IDBA_re-assembly_contigs.fa_assembly.RAST.CDS.860 and bin25_IDBA_re-assembly_contigs.fa_assembly.RAST.CDS.1471_mRNA and bin25_IDBA_re-assembly_contigs.fa_assembly.RAST.CDS.116.
- H2O + XMP => Phosphate + Xanthosine in the cytosol. Xanthosine 5'-phosphate phosphohydrolase (EC 3.1.3.5), encoded by bin25_IDBA_re-assembly_contigs.fa_assembly.RAST.CDS.1905_mRNA and bin25_IDBA_re-assembly_contigs.fa_assembly.RAST.CDS.1905.
- Phosphate + Xanthosine <=> XAN + Ribose 1-phosphate in the cytosol. Xanthosine:orthophosphate ribosyltransferase (EC 2.4.2.-, 2.4.2.1), encoded by bin25_IDBA_re-assembly_contigs.fa_assembly.RAST.CDS.1283_mRNA and bin25_IDBA_re-assembly_contigs.fa_assembly.RAST.CDS.1283.
- PRPP + XAN => PPi + H+ + XMP in the cytosol. XMP:pyrophosphate phosphoribosyltransferase (EC 2.4.2.8, 2.4.2.22), encoded by bin25_IDBA_re-assembly_contigs.fa_assembly.RAST.CDS.1827 and bin25_IDBA_re-assembly_contigs.fa_assembly.RAST.CDS.1827_mRNA.
- Phosphate + Guanosine <=> Guanine + Ribose 1-phosphate in the cytosol. guanosine:phosphate alpha-D-ribosyltransferase (EC 2.4.2.1, 2.4.2.15), encoded by bin25_IDBA_re-assembly_contigs.fa_assembly.RAST.CDS.1283_mRNA and bin25_IDBA_re-assembly_contigs.fa_assembly.RAST.CDS.1283.
- PRPP + Guanine => PPi + H+ + GMP in the cytosol. GMP:diphosphate 5-phospho-alpha-D-ribosyltransferase (EC 2.4.2.8, 2.4.2.22, 2.4.2.7), encoded by bin25_IDBA_re-assembly_contigs.fa_assembly.RAST.CDS.858 and bin25_IDBA_re-assembly_contigs.fa_assembly.RAST.CDS.858_mRNA.
- H2O + GMP => Phosphate + Guanosine in the cytosol. Guanosine 5'-monophosphate phosphohydrolase (EC 3.1.3.5), encoded by bin25_IDBA_re-assembly_contigs.fa_assembly.RAST.CDS.1905_mRNA and bin25_IDBA_re-assembly_contigs.fa_assembly.RAST.CDS.1905.
- ATP + H+ + GMP <=> ADP + GDP in the cytosol. ATP:GMP phosphotransferase (EC 2.7.4.8), encoded by bin25_IDBA_re-assembly_contigs.fa_assembly.RAST.CDS.1554 and bin25_IDBA_re-assembly_contigs.fa_assembly.RAST.CDS.1554_mRNA.
- Phosphate + Deoxyguanosine <=> Guanine + deoxyribose-1-phosphate in the cytosol. Deoxyguanosine:orthophosphate ribosyltransferase (EC 2.4.2.4, 2.4.2.1), encoded by bin25_IDBA_re-assembly_contigs.fa_assembly.RAST.CDS.1283_mRNA and bin25_IDBA_re-assembly_contigs.fa_assembly.RAST.CDS.1283.
- Phosphate + Deoxyadenosine <=> Adenine + deoxyribose-1-phosphate in the cytosol. Deoxyadenosine:orthophosphate ribosyltransferase (EC 2.4.2.1), encoded by bin25_IDBA_re-assembly_contigs.fa_assembly.RAST.CDS.1283_mRNA and bin25_IDBA_re-assembly_contigs.fa_assembly.RAST.CDS.1283.
- Phosphate + Adenosine <=> Adenine + Ribose 1-phosphate in the cytosol. Adenosine:phosphate alpha-D-ribosyltransferase (EC 2.4.2.1), encoded by bin25_IDBA_re-assembly_contigs.fa_assembly.RAST.CDS.1283_mRNA and bin25_IDBA_re-assembly_contigs.fa_assembly.RAST.CDS.1283.
- Phosphate + Deoxyinosine <=> HYXN + deoxyribose-1-phosphate in the cytosol. Deoxyinosine:orthophosphate ribosyltransferase (EC 2.4.2.4, 2.4.2.1), encoded by bin25_IDBA_re-assembly_contigs.fa_assembly.RAST.CDS.1283_mRNA and bin25_IDBA_re-assembly_contigs.fa_assembly.RAST.CDS.1283.
- H2O + Guanosine 3',5'-bis(diphosphate) => PPi + GDP in the cytosol. guanosine-3',5'-bis(diphosphate) 3'-diphosphohydrolase (EC 3.1.7.2), encoded by bin25_IDBA_re-assembly_contigs.fa_assembly.RAST.CDS.1523.
- H2O + ITP => PPi + 2 H+ + IMP in the cytosol. Inosine 5'-triphosphate pyrophosphohydrolase (EC 3.6.1.19, 3.6.1.-, 3.6.1.8), encoded by bin25_IDBA_re-assembly_contigs.fa_assembly.RAST.CDS.1469.
- ATP + AMP + H+ <=> 2 ADP in the cytosol. ATP:AMP phosphotransferase (EC 2.7.4.3), encoded by bin25_IDBA_re-assembly_contigs.fa_assembly.RAST.CDS.893 and bin25_IDBA_re-assembly_contigs.fa_assembly.RAST.CDS.893_mRNA.
- GTP + trdrd => H2O + dGTP + trdox in the cytosol. 2'-Deoxyguanosine 5'-triphosphate:oxydized-thioredoxin 2'-oxidoreductase (EC 1.17.4.2), encoded by bin25_IDBA_re-assembly_contigs.fa_assembly.RAST.CDS.2061_mRNA and bin25_IDBA_re-assembly_contigs.fa_assembly.RAST.CDS.2061.
- Pyruvate + dGTP <=> Phosphoenolpyruvate + H+ + dGDP in the cytosol. dGTP:pyruvate 2-O-phosphotransferase (EC 2.7.1.40), encoded by bin25_IDBA_re-assembly_contigs.fa_assembly.RAST.CDS.2025.
- Pyruvate + dATP <=> Phosphoenolpyruvate + H+ + dADP in the cytosol. dATP:pyruvate 2-O-phosphotransferase (EC 2.7.1.40), encoded by bin25_IDBA_re-assembly_contigs.fa_assembly.RAST.CDS.2025.
- ATP + H+ + dAMP <=> ADP + dADP in the cytosol. ATP:dAMP phosphotransferase (EC 2.7.4.11, 2.7.4.3), encoded by bin25_IDBA_re-assembly_contigs.fa_assembly.RAST.CDS.893 and bin25_IDBA_re-assembly_contigs.fa_assembly.RAST.CDS.893_mRNA.
- ATP + H+ + dGMP <=> ADP + dGDP in the cytosol. ATP:(d)GMP phosphotransferase (EC 2.7.4.12, 2.7.4.8), encoded by bin25_IDBA_re-assembly_contigs.fa_assembly.RAST.CDS.1554 and bin25_IDBA_re-assembly_contigs.fa_assembly.RAST.CDS.1554_mRNA.
- H2O + dGTP => PPi + 2 H+ + dGMP in the cytosol. 2'-Deoxyguanosine 5'-triphosphate diphosphohydrolase (EC 3.6.1.19, 3.6.1.-), encoded by bin25_IDBA_re-assembly_contigs.fa_assembly.RAST.CDS.377 and bin25_IDBA_re-assembly_contigs.fa_assembly.RAST.CDS.1914.
- H2O + dGMP => Phosphate + Deoxyguanosine in the cytosol. 2'-Deoxyguanosine 5'-monophosphate phosphohydrolase (EC 3.1.3.5), encoded by (bin25_IDBA_re-assembly_contigs.fa_assembly.RAST.CDS.1905_mRNA and bin25_IDBA_re-assembly_contigs.fa_assembly.RAST.CDS.1905) or (bin25_IDBA_re-assembly_contigs.fa_assembly.RAST.CDS.1585_mRNA and bin25_IDBA_re-assembly_contigs.fa_assembly.RAST.CDS.1585).
- ATP + Deoxyguanosine => ADP + H+ + dGMP in the cytosol. ATP:deoxyguanosine 5'-phosphotransferase (EC 2.7.1.113), encoded by bin25_IDBA_re-assembly_contigs.fa_assembly.RAST.CDS.1183 or bin25_IDBA_re-assembly_contigs.fa_assembly.RAST.CDS.1183.
- H2O + AMP => Phosphate + Adenosine in the cytosol. Adenosine 5'-monophosphate phosphohydrolase (EC 3.1.3.5), encoded by bin25_IDBA_re-assembly_contigs.fa_assembly.RAST.CDS.1905_mRNA and bin25_IDBA_re-assembly_contigs.fa_assembly.RAST.CDS.1905.
- H2O + H+ + Adenosine => NH3 + Inosine in the cytosol. Adenosine aminohydrolase (EC 3.5.4.4), encoded by bin25_IDBA_re-assembly_contigs.fa_assembly.RAST.CDS.1816_mRNA and bin25_IDBA_re-assembly_contigs.fa_assembly.RAST.CDS.1816.
- H2O + ADPribose => AMP + 2 H+ + ribose-5-phosphate in the cytosol. ADPribose ribophosphohydrolase (EC 3.6.1.-, 3.6.1.21, 3.6.1.53, 3.6.1.13), encoded by bin25_IDBA_re-assembly_contigs.fa_assembly.RAST.CDS.1258 and bin25_IDBA_re-assembly_contigs.fa_assembly.RAST.CDS.1258_mRNA.
- ADP + trdrd => H2O + dADP + trdox in the cytosol. 2'-Deoxyadenosine 5'-diphosphate:oxidized-thioredoxin 2'-oxidoreductase (EC 1.17.4.1), encoded by (bin25_IDBA_re-assembly_contigs.fa_assembly.RAST.CDS.121_mRNA and bin25_IDBA_re-assembly_contigs.fa_assembly.RAST.CDS.121) or (bin25_IDBA_re-assembly_contigs.fa_assembly.RAST.CDS.120 and bin25_IDBA_re-assembly_contigs.fa_assembly.RAST.CDS.120_mRNA) or (bin25_IDBA_re-assembly_contigs.fa_assembly.RAST.CDS.2062 and bin25_IDBA_re-assembly_contigs.fa_assembly.RAST.CDS.119_mRNA and bin25_IDBA_re-assembly_contigs.fa_assembly.RAST.CDS.2062_mRNA and bin25_IDBA_re-assembly_contigs.fa_assembly.RAST.CDS.119).
- Pyruvate + GTP => GDP + Phosphoenolpyruvate + H+ in the cytosol. GTP:pyruvate 2-O-phosphotransferase (EC 2.7.1.40), encoded by bin25_IDBA_re-assembly_contigs.fa_assembly.RAST.CDS.2025.
- ATP + GTP => AMP + 2 H+ + Guanosine 5'-triphosphate,3'-diphosphate in the cytosol. ATP:GTP 3'-diphosphotransferase (EC 2.7.6.5), encoded by bin25_IDBA_re-assembly_contigs.fa_assembly.RAST.CDS.1523 or (bin25_IDBA_re-assembly_contigs.fa_assembly.RAST.CDS.659_mRNA and bin25_IDBA_re-assembly_contigs.fa_assembly.RAST.CDS.659).
- ATP => PPi + H+ + cAMP in the cytosol. ATP diphosphate-lyase (cyclizing; 3',5'-cyclic-AMP-forming) (EC 4.6.1.1), encoded by bin25_IDBA_re-assembly_contigs.fa_assembly.RAST.CDS.660_mRNA and bin25_IDBA_re-assembly_contigs.fa_assembly.RAST.CDS.660.
- H2O + GTP => Phosphate + GDP + H+ in the cytosol. GTP phosphohydrolase (vesicle-releasing) (EC 3.6.1.15, 3.6.5.1, 3.6.5.4, 3.6.5.6, 3.6.1.5, 3.6.5.2, 3.6.5.3, 3.6.5.5), encoded by bin25_IDBA_re-assembly_contigs.fa_assembly.RAST.CDS.1998_mRNA and bin25_IDBA_re-assembly_contigs.fa_assembly.RAST.CDS.1998.
- H2O + GTP => PPi + 2 H+ + GMP in the cytosol. GTP diphosphohydrolase (diphosphate-forming) (EC 3.6.1.19, 3.6.1.8), encoded by bin25_IDBA_re-assembly_contigs.fa_assembly.RAST.CDS.377 and bin25_IDBA_re-assembly_contigs.fa_assembly.RAST.CDS.1914.
- GDP + trdrd => H2O + dGDP + trdox in the cytosol. 2'-Deoxyguanosine 5'-diphosphate:oxidized-thioredoxin 2'-oxidoreductase (EC 1.17.4.1), encoded by (bin25_IDBA_re-assembly_contigs.fa_assembly.RAST.CDS.119_mRNA and bin25_IDBA_re-assembly_contigs.fa_assembly.RAST.CDS.2062 and bin25_IDBA_re-assembly_contigs.fa_assembly.RAST.CDS.2062_mRNA and bin25_IDBA_re-assembly_contigs.fa_assembly.RAST.CDS.120_mRNA and bin25_IDBA_re-assembly_contigs.fa_assembly.RAST.CDS.120 and bin25_IDBA_re-assembly_contigs.fa_assembly.RAST.CDS.119) or (bin25_IDBA_re-assembly_contigs.fa_assembly.RAST.CDS.121_mRNA and bin25_IDBA_re-assembly_contigs.fa_assembly.RAST.CDS.121).
- H2O + ATP => PPi + AMP + 2 H+ in the cytosol. ATP diphosphohydrolase (diphosphate-forming) (EC 3.6.1.8), encoded by bin25_IDBA_re-assembly_contigs.fa_assembly.RAST.CDS.377 and bin25_IDBA_re-assembly_contigs.fa_assembly.RAST.CDS.1914.
- H2O + dITP => PPi + 2 H+ + dIMP in the cytosol. 2'-Deoxyinosine-5'-triphosphate pyrophosphohydrolase (EC 3.6.1.19, 3.6.1.-), encoded by bin25_IDBA_re-assembly_contigs.fa_assembly.RAST.CDS.1469.
- ATP + H2CO3 + AIR => ADP + Phosphate + H+ + 5-phosphoribosyl-5-carboxyaminoimidazole in the cytosol. 5-amino-1-(5-phospho-D-ribosyl)imidazole:carbon-dioxide ligase (ADP-forming) (EC 6.3.4.18), encoded by bin25_IDBA_re-assembly_contigs.fa_assembly.RAST.CDS.967 and bin25_IDBA_re-assembly_contigs.fa_assembly.RAST.CDS.967_mRNA.
- ATP + trdrd => H2O + dATP + trdox in the cytosol. 2'-Deoxyadenosine 5'-triphosphate:oxydized-thioredoxin 2'-oxidoreductase (EC 1.17.4.2), encoded by bin25_IDBA_re-assembly_contigs.fa_assembly.RAST.CDS.2061_mRNA and bin25_IDBA_re-assembly_contigs.fa_assembly.RAST.CDS.2061.
- 5-Hydroxy-2-oxo-4-ureido-2,5-dihydro-1H-imidazole-5-carboxylate => CO2 + (R)-Allantoin in the cytosol. rxn04457, no gene assigned.
- ATP + H2O => ADP + Phosphate + H+ in the cytosol. ATP hydrolysis (EC 3.6.3.40, 3.6.3.32, 3.6.3.11, 3.6.3.30, 3.6.3.49, 3.6.3.10, 3.6.3.25, 3.6.3.34, 3.6.4.2, 3.6.4.10, 3.6.3.50, 3.6.3.24, 3.6.4.11, 3.6.3.21, 3.6.4.13, 3.6.3.5, 3.6.3.52, 3.6.3.33, 3.6.3.41, 3.6.3.19, 3.6.4.5, 3.6.3.23, 3.6.3.54, 3.6.4.6, 3.6.3.22, 3.6.3.55, 3.6.3.9, 3.6.3.39, 3.6.3.17, 3.6.3.47, 3.6.3.6, 3.6.4.3, 3.6.3.1, 3.6.4.12, 3.6.4.7, 3.6.3.4, 3.6.1.15, 3.6.3.27, 3.6.3.37, 3.6.3.14, 3.6.3.18, 3.6.3.46, 3.6.3.26, 3.6.3.7, 3.6.3.15, 3.6.3.8, 3.6.3.51, 3.6.4.1, 3.6.1.5, 3.6.4.8, 3.6.3.44, 3.6.3.12, 3.6.3.16, 3.6.1.3, 3.6.4.9, 3.6.3.38, 3.6.3.3, 3.6.3.53, 3.6.4.4, 3.6.3.35, 3.6.3.43, 3.6.3.36, 3.6.3.20, 3.6.3.28, 3.6.3.29, 3.6.3.42, 3.6.3.48, 3.6.3.31, 3.6.1.8, 3.6.3.2), no gene assigned.
- ATP + GDP => ADP + GTP in the cytosol. ATP:GDP phosphotransferase (EC 2.7.4.6), no gene assigned.
- 10-Formyltetrahydrofolate + AICAR => Tetrahydrofolate + FAICAR in the cytosol. 10-Formyltetrahydrofolate:5'-phosphoribosyl-5-amino-4-imidazolecarboxamide formyltransferase (EC 2.1.2.3), no gene assigned.
- FAICAR => H2O + IMP in the cytosol. IMP 1,2-hydrolase (decyclizing) (EC 2.1.2.3, 3.5.4.10), no gene assigned.
- ATP + Deoxyadenosine => ADP + H+ + dAMP in the cytosol. ATP:deoxyadenosine 5'-phosphotransferase (EC 2.7.1.76), encoded by bin25_IDBA_re-assembly_contigs.fa_assembly.RAST.CDS.1183.
- H2O + dAMP => Phosphate + Deoxyadenosine in the cytosol. 2'-Deoxyadenosine 5'-monophosphate phosphohydrolase (EC 3.1.3.5), encoded by bin25_IDBA_re-assembly_contigs.fa_assembly.RAST.CDS.1905_mRNA and bin25_IDBA_re-assembly_contigs.fa_assembly.RAST.CDS.1905.
- H2O + H+ + Deoxyadenosine => NH3 + Deoxyinosine in the cytosol. Deoxyadenosine aminohydrolase (EC 3.5.4.4), encoded by bin25_IDBA_re-assembly_contigs.fa_assembly.RAST.CDS.1816_mRNA and bin25_IDBA_re-assembly_contigs.fa_assembly.RAST.CDS.1816.

Genes: bin25_IDBA_re-assembly_contigs.fa_assembly.RAST.CDS.858, bin25_IDBA_re-assembly_contigs.fa_assembly.RAST.CDS.858_mRNA, bin25_IDBA_re-assembly_contigs.fa_assembly.RAST.CDS.1283_mRNA, bin25_IDBA_re-assembly_contigs.fa_assembly.RAST.CDS.1283, bin25_IDBA_re-assembly_contigs.fa_assembly.RAST.CDS.1469, bin25_IDBA_re-assembly_contigs.fa_assembly.RAST.CDS.1523, bin25_IDBA_re-assembly_contigs.fa_assembly.RAST.CDS.484_mRNA, bin25_IDBA_re-assembly_contigs.fa_assembly.RAST.CDS.484, bin25_IDBA_re-assembly_contigs.fa_assembly.RAST.CDS.893, bin25_IDBA_re-assembly_contigs.fa_assembly.RAST.CDS.893_mRNA, bin25_IDBA_re-assembly_contigs.fa_assembly.RAST.CDS.1905_mRNA, bin25_IDBA_re-assembly_contigs.fa_assembly.RAST.CDS.1905, bin25_IDBA_re-assembly_contigs.fa_assembly.RAST.CDS.2025, bin25_IDBA_re-assembly_contigs.fa_assembly.RAST.CDS.1585_mRNA, bin25_IDBA_re-assembly_contigs.fa_assembly.RAST.CDS.1585, bin25_IDBA_re-assembly_contigs.fa_assembly.RAST.CDS.646, bin25_IDBA_re-assembly_contigs.fa_assembly.RAST.CDS.2061_mRNA, bin25_IDBA_re-assembly_contigs.fa_assembly.RAST.CDS.2061, bin25_IDBA_re-assembly_contigs.fa_assembly.RAST.CDS.1183, bin25_IDBA_re-assembly_contigs.fa_assembly.RAST.CDS.694_mRNA, bin25_IDBA_re-assembly_contigs.fa_assembly.RAST.CDS.694, bin25_IDBA_re-assembly_contigs.fa_assembly.RAST.CDS.1554, bin25_IDBA_re-assembly_contigs.fa_assembly.RAST.CDS.1554_mRNA, bin25_IDBA_re-assembly_contigs.fa_assembly.RAST.CDS.1827, bin25_IDBA_re-assembly_contigs.fa_assembly.RAST.CDS.1827_mRNA, bin25_IDBA_re-assembly_contigs.fa_assembly.RAST.CDS.1258, bin25_IDBA_re-assembly_contigs.fa_assembly.RAST.CDS.1258_mRNA, bin25_IDBA_re-assembly_contigs.fa_assembly.RAST.CDS.121_mRNA, bin25_IDBA_re-assembly_contigs.fa_assembly.RAST.CDS.121, bin25_IDBA_re-assembly_contigs.fa_assembly.RAST.CDS.120, bin25_IDBA_re-assembly_contigs.fa_assembly.RAST.CDS.120_mRNA, bin25_IDBA_re-assembly_contigs.fa_assembly.RAST.CDS.2062, bin25_IDBA_re-assembly_contigs.fa_assembly.RAST.CDS.119_mRNA, bin25_IDBA_re-assembly_contigs.fa_assembly.RAST.CDS.2062_mRNA, bin25_IDBA_re-assembly_contigs.fa_assembly.RAST.CDS.119, bin25_IDBA_re-assembly_contigs.fa_assembly.RAST.CDS.659_mRNA, bin25_IDBA_re-assembly_contigs.fa_assembly.RAST.CDS.659, bin25_IDBA_re-assembly_contigs.fa_assembly.RAST.CDS.660_mRNA, bin25_IDBA_re-assembly_contigs.fa_assembly.RAST.CDS.660, bin25_IDBA_re-assembly_contigs.fa_assembly.RAST.CDS.1471, bin25_IDBA_re-assembly_contigs.fa_assembly.RAST.CDS.860, bin25_IDBA_re-assembly_contigs.fa_assembly.RAST.CDS.1471_mRNA, bin25_IDBA_re-assembly_contigs.fa_assembly.RAST.CDS.116, bin25_IDBA_re-assembly_contigs.fa_assembly.RAST.CDS.1998_mRNA, bin25_IDBA_re-assembly_contigs.fa_assembly.RAST.CDS.1998, bin25_IDBA_re-assembly_contigs.fa_assembly.RAST.CDS.377, bin25_IDBA_re-assembly_contigs.fa_assembly.RAST.CDS.1914, bin25_IDBA_re-assembly_contigs.fa_assembly.RAST.CDS.967, bin25_IDBA_re-assembly_contigs.fa_assembly.RAST.CDS.967_mRNA, bin25_IDBA_re-assembly_contigs.fa_assembly.RAST.CDS.1816_mRNA, bin25_IDBA_re-assembly_contigs.fa_assembly.RAST.CDS.1816